One subsystem of AGORA2 Cutibacterium acnes HL074PA1, a genome-scale metabolic model of Cutibacterium acnes HL074PA1, version 2.01: 12 reactions and 14 genes.

reaction | equation | compartment | EC | gene rule | PMID
L-alanine dehydrogenase | L-alanine + Water + Nicotinamide adenine dinucleotide -> proton + Nicotinamide adenine dinucleotide - reduced + Ammonium + Pyruvate | cytosol | 1.4.1.1 | 765076.3.234.peg | -
D-alanine aminotransferase | L-glutamate + Pyruvate <-> 2-Oxoglutarate + D-alanine | cytosol | - | - | -
Aspartate Transaminase | 2-Oxoglutarate + L-aspartate <-> L-glutamate + Oxaloacetate | cytosol | 2.6.1.1 | 765076.3.1166.peg or 765076.3.1167.peg | -
D-alanine--D-alanine ligase (EC 6.3.2.4) | 2 D-alanine + ATP -> ADP + D-Alanyl-D-alanine + proton + hydrogenphosphate | cytosol | 6.3.2.4 | - | -
Alanine Racemase | L-alanine <-> D-alanine | cytosol | 5.1.1.1 | 765076.3.2447.peg | -
N-Acetyl-L-Aspartate Amidohydrolase | N-acetyl-L-aspartate(2-) + Water -> Acetate + L-aspartate | cytosol | 3.5.1.15 | HMPREF9574_RS05460 or WP_002515543.1 | -
Argininosuccinate Synthase | L-aspartate + ATP + L-citrulline -> AMP + N(omega)-(L-Arginino)succinate + proton + Diphosphate | cytosol | 6.3.4.5 | 765076.3.1912_23.peg | -
Argininosuccinate Lyase | N(omega)-(L-Arginino)succinate <-> L-arginine + Fumarate | cytosol | 4.3.2.1 | 765076.3.1637_26.peg or 765076.3.1707_25.peg | -
Asparagine Synthase (Glutamine-Hydrolysing) | L-aspartate + ATP + L-glutamine + Water -> AMP + L-asparagine + L-glutamate + proton + Diphosphate | cytosol | 6.3.5.4 | - | -
L-Asparagine:hydroxylamine gamma-aspartyltransferase | L-asparagine + proton + Hydroxylamine <-> L-Aspartylhydroxamate + Ammonium | cytosol | - | WP_032496889.1 or WP_002516561.1 | -
L-Asparagine Amidohydrolase / Cyanoamino Acid Metabolism / Nitrogen Metabolism Ec:3.5.1.1 Ec:3.5.1.38 | L-asparagine + Water -> L-aspartate + Ammonium | cytosol | 3.5.1.38 | 765076.3.825_16.peg | -
L-aspartase | L-aspartate -> Fumarate + Ammonium | cytosol | 4.3.1.1 | WP_002548085.1 or HMPREF9574_RS00845 | -

Genes: 765076.3.234.peg, 765076.3.2447.peg, 765076.3.1637_26.peg, 765076.3.1707_25.peg, 765076.3.1912_23.peg, WP_002548085.1, HMPREF9574_RS00845, 765076.3.1166.peg, 765076.3.1167.peg, WP_032496889.1, WP_002516561.1, HMPREF9574_RS05460, WP_002515543.1, 765076.3.825_16.peg

Subsystem: Alanine and aspartate metabolism